AGORA2 Escherichia coli P0302293 6: Reactions with no subsystem
Organism: Escherichia coli P0302293 6
38 reactions and 12 genes.

1. ATP synthase (four protons for one ATP), periplasmatic
   ADP [cytosol] + 4 H+ [periplasm] + phosphate [cytosol] => ATP [cytosol] + H2O [cytosol] + 3 H+ [cytosol]

2. cytochrome oxidase bd (ubiquinol-8: 2 protons), periplasmatic
   2 H+ [cytosol] + 0.5 O2 [cytosol] + Ubiquinol-8 [cytosol] => H2O [cytosol] + 2 H+ [periplasm] + Ubiquinone-8 [cytosol]

3. formate dehydrogenase (quinone-8: 2 protons), periplasmatic
   Formate [cytosol] + 3 H+ [cytosol] + Ubiquinone-8 [cytosol] => CO2 [cytosol] + 2 H+ [periplasm] + Ubiquinol-8 [cytosol]

4. FMNH2-dependent monooxygenase, EC 1.14.14.5
   Reduced FMN + Isethionic acid + O2 => FMN + glycolaldehyde + H2O + H+ + Sulfite  (cytosol)
   Genes: ECP03022936_RS18950

5. FMNH2-dependent monooxygenase (methanesulfonate), EC 1.14.14.34, 1.14.14.5, 1.14.14.
   Reduced FMN + methanesulfonate + O2 => formaldehyde + FMN + H2O + H+ + Sulfite  (cytosol)
   Genes: ECP03022936_RS18950

6. FMNH2-dependent monooxygenase (ethanesulfonate)
   ethanesulfonate + Reduced FMN + O2 => Acetaldehyde + FMN + H2O + H+ + Sulfite  (cytosol)
   Genes: ECP03022936_RS18950

7. FMNH2-dependent monooxygenase (butanesulfonate), EC 1.14.14.5
   butanesulfonate + Reduced FMN + O2 => Butanal + FMN + H2O + H+ + Sulfite  (cytosol)
   Genes: ECP03022936_RS18950

8. FMN-dependent monooxygenase (hexanesulfonate)
   Reduced FMN + hexanesulfonate + O2 => FMN + H2O + H+ + hexanal + Sulfite  (cytosol)
   Genes: ECP03022936_RS18950

9. FMNH2-dependent monooxygenase (sulfoacetate)
   Reduced FMN + O2 + sulfoacetate => FMN + glyoxylate + H2O + H+ + Sulfite  (cytosol)
   Genes: ECP03022936_RS18950

10. frdo, EC 1.18.1.2
   Reduced ferredoxin + NADP+ => Oxidized ferredoxin + H+ + NADPH  (cytosol)
   Genes: ECP03022936_RS03790

11. hydrogen:ferredoxin oxidoreductase, EC 1.12.7.2
   Reduced ferredoxin => Oxidized ferredoxin + Hydrogen  (cytosol)

12. hydrogenase (ubiquinone-8: 2 protons), periplasmatic
   Hydrogen [cytosol] + 2 H+ [cytosol] + Ubiquinone-8 [cytosol] => 2 H+ [periplasm] + Ubiquinol-8 [cytosol]

13. Hydrogenase (menaquinone8: 2 protons), periplasmatic
   Hydrogen [cytosol] + 2 H+ [cytosol] + Menaquinone 8 [cytosol] => 2 H+ [periplasm] + Menaquinol 8 [cytosol]

14. Cytochrome oxidase, proton pump (Menaquinol), periplasmatic
   4 H+ [cytosol] + Menaquinol 8 [cytosol] + 0.5 O2 [cytosol] => H2O [cytosol] + 4 H+ [periplasm] + Menaquinone 8 [cytosol]

15. NADH dehydrogenase (menaquinone-8 & 0 protons), EC 1.6.5.3
   H+ + Menaquinone 8 + NADH => Menaquinol 8 + NAD+  (cytosol)
   Genes: ECP03022936_RS18145

16. cytochrome oxidase bd (menaquinol-8: 2 protons), periplasmatic
   2 H+ [cytosol] + Menaquinol 8 [cytosol] + 0.5 O2 [cytosol] => H2O [cytosol] + 2 H+ [periplasm] + Menaquinone 8 [cytosol]

17. bio1
   0.0079397 10-Formyltetrahydrofolate + 0.0079397 2-Demethylmenaquinone 8 + 0.0079397 5-Methyltetrahydrofolate + 0.0079397 acyl carrier protein + 0.0018061 Peptidoglycan polymer (n subunits) + 0.0079397 Adenosylcobalamin + 0.26756 L-alanine + 0.0079397 S-Adenosyl-L-methionine + 0.1934 L-arginine + 0.14833 L-asparagine + 0.14833 L-aspartate + 41.2914 ATP + 0.0079397 calcium(2+) + 0.0079397 Chloride + 0.0085871 cardiolipin (tetraoctadecanoyl, n-C18:0) + 0.0085871 cardiolipin (14-methyl-hexadecanoyl, anteiso-C17) + 0.0085871 cardiolipin (15-methyl-hexadecanoyl, iso-C17) + 0.0079397 CoA + 0.0079397 Co2+ + 0.025039 core oligosaccharide lipid A + 0.026124 CTP + 0.0079397 Cu2+ + 0.056954 L-cysteine + 0.013248 dATP + 0.013625 dCTP + 0.013625 dGTP + DNA replication + 0.02504 dTDP-L-rhamnose + 0.013248 dTTP + 0.0079397 FAD + 0.0079397 Fe2+ + 0.0079397 Fe3+ + 0.261 L-glutamine + 0.261 L-glutamate + 0.40933 Glycine + 0.0079397 Reduced glutathione + 0.042403 GTP + 41.257 H+ + 0.081948 L-histidine + 0.27043 L-isoleucine + 0.0079397 potassium + 0.02504 KDO(2)-lipid IV(A) with laurate + 0.34746 L-leucine + 0.3237 L-lysine + 0.1135 L-methionine + 0.0079397 magnesium + 0.0079397 Mn2+ + 0.0079397 Menaquinone 8 + 0.0079397 NAD+ + 0.0079397 NADP+ + 0.0085871 phosphatidylethanolamine (dioctadecanoyl, n-C18:0) + 0.0085871 Phosphatidylethanolamine (14-methyl-hexadecanoyl, anteiso-C17) + 0.0085871 Phosphatidylethanolamine (15-methyl-hexadecanoyl, iso-C17) + 0.0085871 Phosphatidylglycerol (dioctadecanoyl, n-C18:0) + 0.0085871 Phosphatidylglycerol (14-methyl-hexadecanoyl, anteiso-C17) + 0.0085871 Phosphatidylglycerol (15-methyl-hexadecanoyl, iso-C17) + 0.17619 L-phenylalanine + 0.0079397 Protoheme + 0.16103 L-proline + Protein biosynthesis + 0.0079397 Putrescine + 0.0079397 Pyridoxal 5-phosphate + 0.0079397 Ubiquinone-8 + 0.0079397 Riboflavin + RNA transcription + 0.21675 L-serine + 0.0079397 Siroheme + 0.0079397 sulfate + 0.0079397 Spermidine + 0.0079397 5,6,7,8-Tetrahydrofolate + 0.0079397 Thiamine diphosphate + 0.18684 L-threonine + 0.054496 L-tryptophan + 0.11104 L-tyrosine + 0.0018061 Undecaprenyl diphosphate + 0.028225 UTP + 0.30772 L-valine + 0.0079397 Zinc => 0.0072242 Peptidoglycan polymer (n-1 subunits) + 41.257 ADP + 0.0079397 apoprotein + Produced biomass + 0.0079397 Cobinamide + 0.0079397 5,6-Dimethylbenzimidazole + 45.354 H2O + 41.2491 phosphate + 0.18489 Diphosphate  (cytosol)

18. Dimethyl sulfoxide reductase (Menaquinol 8), EC 1.8.5.3
   Dimethyl sulfoxide + Menaquinol 8 => Dimethyl sulfide + H2O + Menaquinone 8  (cytosol)
   Genes: ECP03022936_RS19150 and ECP03022936_RS19155 and ECP03022936_RS19145

19. Dimethyl sulfoxide reductase (Menaquinol), periplasmatic
   Dimethyl sulfoxide [periplasm] + Menaquinol 8 [cytosol] => Dimethyl sulfide [periplasm] + H2O [periplasm] + Menaquinone 8 [cytosol]

20. Ammonia-forming cytochrome c nitrite reductase, periplasmic (Menaquinol), periplasmatic
   2 H+ [periplasm] + 3 Menaquinol 8 [cytosol] + Nitrite [periplasm] => 2 H2O [periplasm] + 3 Menaquinone 8 [cytosol] + Ammonium [periplasm]

21. Nitrate reductase (Menaquinol-8), periplasmatic
   2 H+ [cytosol] + Menaquinol 8 [cytosol] + Nitrate [cytosol] => H2O [cytosol] + 2 H+ [periplasm] + Menaquinone 8 [cytosol] + Nitrite [cytosol]

22. nitrite Reductase (NADH), EC 1.7.1.15
   5 H+ + 3 NADH + Nitrite => 2 H2O + 3 NAD+ + Ammonium  (cytosol)
   Genes: 1116076.3.3687_51.peg

23. Nitrite reductase (NADP), EC 1.7.1.4
   5 H+ + 3 NADPH + Nitrite => 2 H2O + 3 NADP+ + Ammonium  (cytosol)
   Genes: 1116076.3.3687_51.peg

24. Cytochrome c nitrite reductase, EC 1.7.2.2
   6 Ferricytochrome c + 2 H2O + Ammonium <=> 6 Ferrocytochrome C + 8 H+ + Nitrite  (cytosol)
   Genes: ECP03022936_RS03105

25. Respiratory nitrate reductase, periplasmic (Menaquinol), periplasmatic
   Menaquinol 8 [cytosol] + Nitrate [periplasm] => H2O [periplasm] + Menaquinone 8 [cytosol] + Nitrite [periplasm]

26. Ammonia-forming cytochrome c nitrite reductase, periplasmic (Ubiquinol), periplasmatic
   2 H+ [periplasm] + Nitrite [periplasm] + 3 Ubiquinol-8 [cytosol] => 2 H2O [periplasm] + Ammonium [periplasm] + 3 Ubiquinone-8 [cytosol]

27. Trimethylamine N-oxide reductase (menaquinol 8), EC 1.6.6.9
   H+ + Menaquinol 8 + Trimethylamine N-oxide => H2O + Menaquinone 8 + trimethylamine  (cytosol)
   Genes: ECP03022936_RS19150 and ECP03022936_RS19145 and ECP03022936_RS19155

28. Trimethylamine N-oxide reductase menaquinol 8 (extracellular) irreversible, periplasmatic
   H+ [periplasm] + Menaquinol 8 [cytosol] + Trimethylamine N-oxide [periplasm] => H2O [periplasm] + Menaquinone 8 [cytosol] + trimethylamine [periplasm]

29. Trimethylamine N-oxide reductase demethylmenaquinol 8 (extracellular), periplasmatic
   2-Demethylmenaquinol 8 [cytosol] + H+ [periplasm] + Trimethylamine N-oxide [periplasm] <=> 2-Demethylmenaquinone 8 [cytosol] + H2O [periplasm] + trimethylamine [periplasm]

30. Hydrogenase (Demethylmenaquinone-8: 2 protons), EC 1.12.99.6
   2-Demethylmenaquinone 8 + Hydrogen => 2-Demethylmenaquinol 8  (cytosol)
   Genes: (ECP03022936_RS18760 or ECP03022936_RS08190) and (ECP03022936_RS08205 or ECP03022936_RS18755)

31. Dimethyl sulfoxide reductase (Demethylmenaquinol 8), EC 1.8.5.3
   2-Demethylmenaquinol 8 + Dimethyl sulfoxide => 2-Demethylmenaquinone 8 + Dimethyl sulfide + H2O  (cytosol)
   Genes: ECP03022936_RS19145 and ECP03022936_RS19155 and ECP03022936_RS19150

32. NADH dehydrogenase (demethylmenaquinone-8 & 0 protons), EC 1.6.5.3
   2-Demethylmenaquinone 8 + H+ + NADH => 2-Demethylmenaquinol 8 + NAD+  (cytosol)
   Genes: ECP03022936_RS18145

33. Dimethyl sulfoxide reductase (2-demethylmenaquinone), periplasmatic
   2-Demethylmenaquinol 8 [cytosol] + Dimethyl sulfoxide [periplasm] => 2-Demethylmenaquinone 8 [cytosol] + Dimethyl sulfide [periplasm] + H2O [periplasm]

34. Trimethylamine N-oxide reductase (demethylmenaquinol 8), EC 1.6.6.9
   2-Demethylmenaquinol 8 + H+ + Trimethylamine N-oxide => 2-Demethylmenaquinone 8 + H2O + trimethylamine  (cytosol)
   Genes: ECP03022936_RS19145 and ECP03022936_RS19155 and ECP03022936_RS19150

35. NADH dehydrogenase (ubiquinone-8 ), EC 1.6.5.3
   H+ + NADH + Ubiquinone-8 => NAD+ + Ubiquinol-8  (cytosol)
   Genes: ECP03022936_RS18145

36. NADH dehydrogenase (ubiquinone-8 & 3.5 protons), periplasmatic
   4.5 H+ [cytosol] + NADH [cytosol] + Ubiquinone-8 [cytosol] => 3.5 H+ [periplasm] + NAD+ [cytosol] + Ubiquinol-8 [cytosol]

37. Nitrate reductase (Ubiquinol-8), periplasmatic
   2 H+ [cytosol] + Nitrate [cytosol] + Ubiquinol-8 [cytosol] => H2O [cytosol] + 2 H+ [periplasm] + Nitrite [cytosol] + Ubiquinone-8 [cytosol]

38. Respiratory nitrate reductase, periplasmic (Ubiquinol), periplasmatic
   Nitrate [periplasm] + Ubiquinol-8 [cytosol] => H2O [periplasm] + Nitrite [periplasm] + Ubiquinone-8 [cytosol]